One subsystem of ecModel (SysBioChalmers/EnzymeConstrained_humanModels), a genome-scale metabolic model of Homo sapiens: 3437 reactions and 344 genes (part 5 of 15).

843. HMR_5559
   leucine [cytosol] + valine [extracellular] => leucine [extracellular] + valine [cytosol]
   Genes: SLC7A5

844. HMR_5733
   leucine [extracellular] + Na+ [extracellular] + valine [cytosol] => leucine [cytosol] + Na+ [cytosol] + valine [extracellular]
   Genes: SLC7A6

845. HMR_5560
   leucine [cytosol] + threonine [extracellular] => leucine [extracellular] + threonine [cytosol]
   Genes: SLC7A5

846. HMR_5734
   leucine [extracellular] + Na+ [extracellular] + threonine [cytosol] => leucine [cytosol] + Na+ [cytosol] + threonine [extracellular]
   Genes: SLC7A6

847. HMR_5640
   leucine [cytosol] + Na+ [extracellular] + serine [extracellular] => leucine [extracellular] + Na+ [cytosol] + serine [cytosol]
   Genes: SLC7A6 or SLC7A5

848. HMR_5736
   isoleucine [cytosol] + leucine [extracellular] + Na+ [extracellular] => isoleucine [extracellular] + leucine [cytosol] + Na+ [cytosol]
   Genes: SLC7A6

849. HMR_5902
   isoleucine [extracellular] + lysine [cytosol] + Na+ [extracellular] => isoleucine [cytosol] + lysine [extracellular] + Na+ [cytosol]
   Genes: SLC7A6

850. HMR_5646
   isoleucine [cytosol] + Na+ [extracellular] + serine [extracellular] => isoleucine [extracellular] + Na+ [cytosol] + serine [cytosol]
   Genes: SLC7A6 or SLC7A5

851. HMR_5903
   arginine [cytosol] + isoleucine [extracellular] + Na+ [extracellular] => arginine [extracellular] + isoleucine [cytosol] + Na+ [cytosol]
   Genes: SLC7A6

852. HMR_5661
   isoleucine [cytosol] + methionine [extracellular] + Na+ [extracellular] => isoleucine [extracellular] + methionine [cytosol] + Na+ [cytosol]
   Genes: SLC7A6 or SLC7A5

853. HMR_5904
   isoleucine [extracellular] + Na+ [extracellular] + ornithine [cytosol] => isoleucine [cytosol] + Na+ [cytosol] + ornithine [extracellular]
   Genes: SLC7A6

854. HMR_5676
   isoleucine [cytosol] + Na+ [extracellular] + tryptophan [extracellular] => isoleucine [extracellular] + Na+ [cytosol] + tryptophan [cytosol]
   Genes: SLC7A6 or SLC7A5

855. HMR_5905
   histidine [cytosol] + isoleucine [extracellular] + Na+ [extracellular] => histidine [extracellular] + isoleucine [cytosol] + Na+ [cytosol]
   Genes: SLC7A6

856. HMR_5691
   isoleucine [cytosol] + Na+ [extracellular] + phenylalanine [extracellular] => isoleucine [extracellular] + Na+ [cytosol] + phenylalanine [cytosol]
   Genes: SLC7A6

857. HMR_5906
   citrulline [cytosol] + isoleucine [extracellular] + Na+ [extracellular] => citrulline [extracellular] + isoleucine [cytosol] + Na+ [cytosol]
   Genes: SLC7A6

858. HMR_5706
   isoleucine [cytosol] + Na+ [extracellular] + tyrosine [extracellular] => isoleucine [extracellular] + Na+ [cytosol] + tyrosine [cytosol]
   Genes: SLC7A6

859. HMR_9594
   chloride [extracellular] + isoleucine [extracellular] + 2 Na+ [extracellular] => chloride [cytosol] + isoleucine [cytosol] + 2 Na+ [cytosol]
   Genes: SLC6A9 or SLC6A14

860. HMR_5751
   isoleucine [cytosol] + Na+ [extracellular] + proline [extracellular] => isoleucine [extracellular] + Na+ [cytosol] + proline [cytosol]
   Genes: SLC7A6

861. (reversible)
   isoleucine [extracellular] => isoleucine [cytosol]
   Genes: SLC7A2 or SLC7A5 or SLC36A1 or SLC7A1 or SLC43A1 or SLC7A7 or SLC43A2

862. HMR_5781
   isoleucine [cytosol] + Na+ [extracellular] + valine [extracellular] => isoleucine [extracellular] + Na+ [cytosol] + valine [cytosol]
   Genes: SLC7A6

863. (reversible)
   isoleucine [extracellular] + serine [cytosol] => isoleucine [cytosol] + serine [extracellular]
   Genes: SLC7A5

864. HMR_5796
   isoleucine [cytosol] + Na+ [extracellular] + threonine [extracellular] => isoleucine [extracellular] + Na+ [cytosol] + threonine [cytosol]
   Genes: SLC7A6

865. (reversible)
   isoleucine [extracellular] + methionine [cytosol] => isoleucine [cytosol] + methionine [extracellular]
   Genes: SLC7A5

866. (reversible)
   glycine [extracellular] + isoleucine [cytosol] => glycine [cytosol] + isoleucine [extracellular]
   Genes: SLC7A5

867. (reversible)
   isoleucine [extracellular] + tryptophan [cytosol] => isoleucine [cytosol] + tryptophan [extracellular]
   Genes: SLC7A5 or ABCA1

868. (reversible)
   alanine [extracellular] + isoleucine [cytosol] => alanine [cytosol] + isoleucine [extracellular]
   Genes: SLC7A5

869. (reversible)
   isoleucine [extracellular] + phenylalanine [cytosol] => isoleucine [cytosol] + phenylalanine [extracellular]
   Genes: SLC7A5 or ABCA1

870. (reversible)
   glutamine [extracellular] + isoleucine [cytosol] => glutamine [cytosol] + isoleucine [extracellular]
   Genes: SLC7A5

871. (reversible)
   isoleucine [extracellular] + tyrosine [cytosol] => isoleucine [cytosol] + tyrosine [extracellular]
   Genes: SLC7A5

872. (reversible)
   cysteine [extracellular] + isoleucine [cytosol] => cysteine [cytosol] + isoleucine [extracellular]
   Genes: SLC7A5

873. (reversible)
   isoleucine [extracellular] + leucine [cytosol] => isoleucine [cytosol] + leucine [extracellular]
   Genes: SLC7A5

874. (reversible)
   asparagine [extracellular] + isoleucine [cytosol] => asparagine [cytosol] + isoleucine [extracellular]
   Genes: SLC7A5

875. (reversible)
   isoleucine [extracellular] + proline [cytosol] => isoleucine [cytosol] + proline [extracellular]
   Genes: SLC7A5

876. (reversible)
   homoserine [extracellular] + isoleucine [cytosol] => homoserine [cytosol] + isoleucine [extracellular]
   Genes: SLC7A5

877. (reversible)
   alanine [extracellular] + homoserine [cytosol] => alanine [cytosol] + homoserine [extracellular]
   Genes: SLC7A5

878. (reversible)
   homoserine [extracellular] + tryptophan [cytosol] => homoserine [cytosol] + tryptophan [extracellular]
   Genes: SLC7A5 or ABCA1

879. (reversible)
   glutamine [extracellular] + homoserine [cytosol] => glutamine [cytosol] + homoserine [extracellular]
   Genes: SLC7A5

880. (reversible)
   homoserine [extracellular] + phenylalanine [cytosol] => homoserine [cytosol] + phenylalanine [extracellular]
   Genes: SLC7A5 or ABCA1

881. (reversible)
   cysteine [extracellular] + homoserine [cytosol] => cysteine [cytosol] + homoserine [extracellular]
   Genes: SLC7A5

882. (reversible)
   homoserine [extracellular] + tyrosine [cytosol] => homoserine [cytosol] + tyrosine [extracellular]
   Genes: SLC7A5

883. (reversible)
   asparagine [extracellular] + homoserine [cytosol] => asparagine [cytosol] + homoserine [extracellular]
   Genes: SLC7A5

884. (reversible)
   homoserine [extracellular] + leucine [cytosol] => homoserine [cytosol] + leucine [extracellular]
   Genes: SLC7A5

885. HMR_5872
   leucine [extracellular] + lysine [cytosol] + Na+ [extracellular] => leucine [cytosol] + lysine [extracellular] + Na+ [cytosol]
   Genes: SLC7A6

886. HMR_5670
   leucine [cytosol] + Na+ [extracellular] + tryptophan [extracellular] => leucine [extracellular] + Na+ [cytosol] + tryptophan [cytosol]
   Genes: SLC7A6 or SLC7A5

887. HMR_5873
   arginine [cytosol] + leucine [extracellular] + Na+ [extracellular] => arginine [extracellular] + leucine [cytosol] + Na+ [cytosol]
   Genes: SLC7A6 or SLC7A7 or SLC3A2

888. HMR_5685
   leucine [cytosol] + Na+ [extracellular] + phenylalanine [extracellular] => leucine [extracellular] + Na+ [cytosol] + phenylalanine [cytosol]
   Genes: SLC7A6

889. HMR_5874
   leucine [extracellular] + Na+ [extracellular] + ornithine [cytosol] => leucine [cytosol] + Na+ [cytosol] + ornithine [extracellular]
   Genes: SLC7A6

890. HMR_5700
   leucine [cytosol] + Na+ [extracellular] + tyrosine [extracellular] => leucine [extracellular] + Na+ [cytosol] + tyrosine [cytosol]
   Genes: SLC7A6

891. HMR_5875
   histidine [cytosol] + leucine [extracellular] + Na+ [extracellular] => histidine [extracellular] + leucine [cytosol] + Na+ [cytosol]
   Genes: SLC7A6

892. HMR_5746
   leucine [cytosol] + Na+ [extracellular] + proline [extracellular] => leucine [extracellular] + Na+ [cytosol] + proline [cytosol]
   Genes: SLC7A6

893. HMR_5876
   citrulline [cytosol] + leucine [extracellular] + Na+ [extracellular] => citrulline [extracellular] + leucine [cytosol] + Na+ [cytosol]
   Genes: SLC7A6

894. HMR_5776
   leucine [cytosol] + Na+ [extracellular] + valine [extracellular] => leucine [extracellular] + Na+ [cytosol] + valine [cytosol]
   Genes: SLC7A6

895. HMR_9595
   chloride [extracellular] + leucine [extracellular] + 2 Na+ [extracellular] => chloride [cytosol] + leucine [cytosol] + 2 Na+ [cytosol]
   Genes: SLC6A9 or SLC6A14

896. HMR_5791
   leucine [cytosol] + Na+ [extracellular] + threonine [extracellular] => leucine [extracellular] + Na+ [cytosol] + threonine [cytosol]
   Genes: SLC7A6

897. Transport of Leucine by Y+Lat1 Or Y+Lat2 with Symporter of H
   arginine [cytosol] + H+ [extracellular] + leucine [extracellular] => arginine [extracellular] + H+ [cytosol] + leucine [cytosol]
   Genes: (SLC7A6 and SLC3A2) or (SLC7A7 and SLC3A2)

898. Transport of 3, 4-Dihydroxy-L-Phenylalanine by Lat1 in Association with 4F2Hc, Across the Apical Surface of the Membranes
   L-dopa [extracellular] + leucine [cytosol] => L-dopa [cytosol] + leucine [extracellular]
   Genes: SLC7A5 and SLC3A2

899. (reversible)
   leucine [extracellular] => leucine [cytosol]
   Genes: SLC7A2 or SLC7A5 or SLC36A1 or SLC7A1 or SLC43A1 or SLC7A7 or SLC43A2

900. Transport of L-Kynurenine, EC 5.1.3.1
   leucine [cytosol] + kynurenine [extracellular] => kynurenine [cytosol] + leucine [extracellular]
   Genes: SLC43A1

901. Transport of L-Kynurenine (reversible)
   kynurenine [cytosol] => kynurenine [extracellular]
   Genes: SLC43A1 or SLC43A2

902. Transport of L-Kynurenine
   kynurenine [extracellular] => kynurenine [cytosol]
   Genes: SLC43A1 or SLC43A2

903. Transport of L-Kynurenine (reversible), EC 5.1.3.1
   kynurenine [cytosol] + leucine [extracellular] => leucine [cytosol] + kynurenine [extracellular]
   Genes: SLC43A1

904. (reversible)
   glycine [extracellular] + leucine [cytosol] => glycine [cytosol] + leucine [extracellular]
   Genes: SLC7A5

905. (reversible)
   leucine [extracellular] + serine [cytosol] => leucine [cytosol] + serine [extracellular]
   Genes: SLC7A5

906. (reversible)
   alanine [extracellular] + leucine [cytosol] => alanine [cytosol] + leucine [extracellular]
   Genes: SLC7A5

907. (reversible)
   leucine [extracellular] + methionine [cytosol] => leucine [cytosol] + methionine [extracellular]
   Genes: SLC7A5 and SLC3A2

908. (reversible)
   glutamine [extracellular] + leucine [cytosol] => glutamine [cytosol] + leucine [extracellular]
   Genes: SLC7A5

909. (reversible)
   leucine [extracellular] + tryptophan [cytosol] => leucine [cytosol] + tryptophan [extracellular]
   Genes: SLC7A5

910. (reversible)
   asparagine [extracellular] + leucine [cytosol] => asparagine [cytosol] + leucine [extracellular]
   Genes: SLC7A5

911. (reversible)
   leucine [extracellular] + phenylalanine [cytosol] => leucine [cytosol] + phenylalanine [extracellular]
   Genes: SLC7A5 or ABCA1

912. Hydrolysis of Leucylleucine (reversible) (No1)
   2 leucine [cytosol] + 8.8146e-07 prot_P28838 [extracellular] => H2O [cytosol] + Leucylleucine [cytosol]
   Genes: LAP3

913. Hydrolysis of Leucylleucine (No1)
   H2O [cytosol] + Leucylleucine [cytosol] + 8.8146e-07 prot_P28838 [extracellular] => 2 leucine [cytosol]
   Genes: LAP3

914. HMR_5680
   Na+ [extracellular] + phenylalanine [extracellular] + serine [cytosol] => Na+ [cytosol] + phenylalanine [cytosol] + serine [extracellular]
   Genes: SLC7A6

915. HMR_5523
   phenylalanine [cytosol] + tryptophan [extracellular] => phenylalanine [extracellular] + tryptophan [cytosol]
   Genes: SLC7A5

916. HMR_5681
   methionine [cytosol] + Na+ [extracellular] + phenylalanine [extracellular] => methionine [extracellular] + Na+ [cytosol] + phenylalanine [cytosol]
   Genes: SLC7A6

917. HMR_5656
   methionine [extracellular] + Na+ [extracellular] + proline [cytosol] => methionine [cytosol] + Na+ [cytosol] + proline [extracellular]
   Genes: SLC7A6 or SLC7A5

918. HMR_5666
   methionine [cytosol] + Na+ [extracellular] + tryptophan [extracellular] => methionine [extracellular] + Na+ [cytosol] + tryptophan [cytosol]
   Genes: SLC7A6 or SLC7A5

919. HMR_5658
   methionine [extracellular] + Na+ [extracellular] + valine [cytosol] => methionine [cytosol] + Na+ [cytosol] + valine [extracellular]
   Genes: SLC7A6 or SLC7A5

920. HMR_5696
   methionine [cytosol] + Na+ [extracellular] + tyrosine [extracellular] => methionine [extracellular] + Na+ [cytosol] + tyrosine [cytosol]
   Genes: SLC7A6

921. HMR_5659
   methionine [extracellular] + Na+ [extracellular] + threonine [cytosol] => methionine [cytosol] + Na+ [cytosol] + threonine [extracellular]
   Genes: SLC7A6 or SLC7A5

922. HMR_5741
   methionine [cytosol] + Na+ [extracellular] + proline [extracellular] => methionine [extracellular] + Na+ [cytosol] + proline [cytosol]
   Genes: SLC7A6

923. HMR_5847
   lysine [cytosol] + methionine [extracellular] + Na+ [extracellular] => lysine [extracellular] + methionine [cytosol] + Na+ [cytosol]
   Genes: SLC7A6

924. HMR_5071
   lysine [extracellular] => lysine [cytosol]
   Genes: SLC7A2 or SLC38A4 or SLC7A1

925. HMR_5579
   lysine [cytosol] + ornithine [extracellular] => lysine [extracellular] + ornithine [cytosol]
   Genes: SLC7A6 or SLC7A5

926. HMR_8917
   lysine [extracellular] + Na+ [extracellular] => lysine [cytosol] + Na+ [cytosol]
   Genes: SLC22A5 or SLC6A14

927. HMR_5842
   lysine [cytosol] + Na+ [extracellular] + serine [extracellular] => lysine [extracellular] + Na+ [cytosol] + serine [cytosol]
   Genes: SLC7A6 or SLC7A7

928. HMR_9596
   chloride [extracellular] + lysine [extracellular] + 2 Na+ [extracellular] => chloride [cytosol] + lysine [cytosol] + 2 Na+ [cytosol]
   Genes: SLC6A9 or SLC6A14

929. HMR_5852
   lysine [cytosol] + Na+ [extracellular] + tryptophan [extracellular] => lysine [extracellular] + Na+ [cytosol] + tryptophan [cytosol]
   Genes: SLC7A6

930. (reversible)
   lysine [extracellular] + ornithine [cytosol] => lysine [cytosol] + ornithine [extracellular]
   Genes: SLC7A6 or SLC7A5

931. HMR_5857
   lysine [cytosol] + Na+ [extracellular] + phenylalanine [extracellular] => lysine [extracellular] + Na+ [cytosol] + phenylalanine [cytosol]
   Genes: SLC7A6

932. HMR_5533
   phenylalanine [cytosol] + tyrosine [extracellular] => phenylalanine [extracellular] + tyrosine [cytosol]
   Genes: SLC7A5 or ABCA1

933. HMR_5682
   Na+ [extracellular] + phenylalanine [extracellular] + tryptophan [cytosol] => Na+ [cytosol] + phenylalanine [cytosol] + tryptophan [extracellular]
   Genes: SLC7A6

934. HMR_5536
   phenylalanine [cytosol] + proline [extracellular] => phenylalanine [extracellular] + proline [cytosol]
   Genes: SLC7A5 or ABCA1

935. HMR_5683
   Na+ [extracellular] + phenylalanine [extracellular] + tyrosine [cytosol] => Na+ [cytosol] + phenylalanine [cytosol] + tyrosine [extracellular]
   Genes: SLC7A6

936. HMR_5538
   phenylalanine [cytosol] + valine [extracellular] => phenylalanine [extracellular] + valine [cytosol]
   Genes: SLC7A5 or ABCA1

937. HMR_5686
   Na+ [extracellular] + phenylalanine [extracellular] + proline [cytosol] => Na+ [cytosol] + phenylalanine [cytosol] + proline [extracellular]
   Genes: SLC7A6

938. HMR_5539
   phenylalanine [cytosol] + threonine [extracellular] => phenylalanine [extracellular] + threonine [cytosol]
   Genes: SLC7A5 or ABCA1

939. HMR_5688
   Na+ [extracellular] + phenylalanine [extracellular] + valine [cytosol] => Na+ [cytosol] + phenylalanine [cytosol] + valine [extracellular]
   Genes: SLC7A6

940. HMR_5637
   Na+ [extracellular] + phenylalanine [cytosol] + serine [extracellular] => Na+ [cytosol] + phenylalanine [extracellular] + serine [cytosol]
   Genes: SLC7A6 or SLC7A5

941. HMR_5689
   Na+ [extracellular] + phenylalanine [extracellular] + threonine [cytosol] => Na+ [cytosol] + phenylalanine [cytosol] + threonine [extracellular]
   Genes: SLC7A6

942. HMR_5667
   Na+ [extracellular] + phenylalanine [cytosol] + tryptophan [extracellular] => Na+ [cytosol] + phenylalanine [extracellular] + tryptophan [cytosol]
   Genes: SLC7A6 or SLC7A5

943. HMR_5858
   arginine [cytosol] + Na+ [extracellular] + phenylalanine [extracellular] => arginine [extracellular] + Na+ [cytosol] + phenylalanine [cytosol]
   Genes: SLC7A6

944. HMR_5698
   Na+ [extracellular] + phenylalanine [cytosol] + tyrosine [extracellular] => Na+ [cytosol] + phenylalanine [extracellular] + tyrosine [cytosol]
   Genes: SLC7A6

945. HMR_5859
   Na+ [extracellular] + ornithine [cytosol] + phenylalanine [extracellular] => Na+ [cytosol] + ornithine [extracellular] + phenylalanine [cytosol]
   Genes: SLC7A6

946. HMR_5094
   ornithine [extracellular] => ornithine [cytosol]
   Genes: SLC7A2 or SLC38A4 or SLC7A1

947. HMR_5844
   Na+ [extracellular] + ornithine [cytosol] + serine [extracellular] => Na+ [cytosol] + ornithine [extracellular] + serine [cytosol]
   Genes: SLC7A6

948. HMR_5508
   serine [cytosol] + valine [extracellular] => serine [extracellular] + valine [cytosol]
   Genes: SLC7A5

949. HMR_5636
   Na+ [extracellular] + serine [extracellular] + tryptophan [cytosol] => Na+ [cytosol] + serine [cytosol] + tryptophan [extracellular]
   Genes: SLC7A6 or SLC7A5

950. HMR_5509
   serine [cytosol] + threonine [extracellular] => serine [extracellular] + threonine [cytosol]
   Genes: SLC7A5

951. HMR_5638
   Na+ [extracellular] + serine [extracellular] + tyrosine [cytosol] => Na+ [cytosol] + serine [cytosol] + tyrosine [extracellular]
   Genes: SLC7A6 or SLC7A5

952. HMR_5665
   Na+ [extracellular] + serine [cytosol] + tryptophan [extracellular] => Na+ [cytosol] + serine [extracellular] + tryptophan [cytosol]
   Genes: SLC7A6 or SLC7A5

953. HMR_5641
   Na+ [extracellular] + proline [cytosol] + serine [extracellular] => Na+ [cytosol] + proline [extracellular] + serine [cytosol]
   Genes: SLC7A6 or SLC7A5

954. HMR_5740
   Na+ [extracellular] + proline [extracellular] + serine [cytosol] => Na+ [cytosol] + proline [cytosol] + serine [extracellular]
   Genes: SLC7A6

955. HMR_5527
   proline [cytosol] + tryptophan [extracellular] => proline [extracellular] + tryptophan [cytosol]
   Genes: SLC7A5 or ABCA1

956. HMR_5742
   Na+ [extracellular] + proline [extracellular] + tryptophan [cytosol] => Na+ [cytosol] + proline [cytosol] + tryptophan [extracellular]
   Genes: SLC7A6

957. HMR_5544
   proline [cytosol] + tyrosine [extracellular] => proline [extracellular] + tyrosine [cytosol]
   Genes: SLC7A5

958. HMR_5743
   Na+ [extracellular] + phenylalanine [cytosol] + proline [extracellular] => Na+ [cytosol] + phenylalanine [extracellular] + proline [cytosol]
   Genes: SLC7A6

959. HMR_5861
   citrulline [cytosol] + Na+ [extracellular] + phenylalanine [extracellular] => citrulline [extracellular] + Na+ [cytosol] + phenylalanine [cytosol]
   Genes: SLC7A6

960. HMR_5773
   Na+ [extracellular] + phenylalanine [cytosol] + valine [extracellular] => Na+ [cytosol] + phenylalanine [extracellular] + valine [cytosol]
   Genes: SLC7A6

961. Transport of Phenylalanine by Y+Lat1 Or Y+Lat2 with Symport of H
   arginine [cytosol] + H+ [extracellular] + phenylalanine [extracellular] => arginine [extracellular] + H+ [cytosol] + phenylalanine [cytosol]
   Genes: (SLC7A6 and SLC3A2) or (SLC7A7 and SLC3A2)

962. HMR_5788
   Na+ [extracellular] + phenylalanine [cytosol] + threonine [extracellular] => Na+ [cytosol] + phenylalanine [extracellular] + threonine [cytosol]
   Genes: SLC7A6

963. (reversible)
   phenylalanine [extracellular] => phenylalanine [cytosol]
   Genes: SLC7A2 or SLC7A5 or SLC36A1 or SLC7A1 or SLC43A1 or SLC7A7 or SLC43A2

964. (reversible)
   glycine [extracellular] + phenylalanine [cytosol] => glycine [cytosol] + phenylalanine [extracellular]
   Genes: SLC7A5

965. (reversible)
   phenylalanine [extracellular] + serine [cytosol] => phenylalanine [cytosol] + serine [extracellular]
   Genes: SLC7A5

966. (reversible)
   alanine [extracellular] + phenylalanine [cytosol] => alanine [cytosol] + phenylalanine [extracellular]
   Genes: SLC7A5

967. (reversible)
   phenylalanine [extracellular] + tryptophan [cytosol] => phenylalanine [cytosol] + tryptophan [extracellular]
   Genes: SLC7A5

968. (reversible)
   glutamine [extracellular] + phenylalanine [cytosol] => glutamine [cytosol] + phenylalanine [extracellular]
   Genes: SLC7A5

969. (reversible)
   phenylalanine [extracellular] + tyrosine [cytosol] => phenylalanine [cytosol] + tyrosine [extracellular]
   Genes: SLC7A5 or ABCA1

970. (reversible)
   methionine [extracellular] + phenylalanine [cytosol] => methionine [cytosol] + phenylalanine [extracellular]
   Genes: SLC7A5

971. HMR_5771
   methionine [cytosol] + Na+ [extracellular] + valine [extracellular] => methionine [extracellular] + Na+ [cytosol] + valine [cytosol]
   Genes: SLC7A6

972. HMR_5849
   methionine [extracellular] + Na+ [extracellular] + ornithine [cytosol] => methionine [cytosol] + Na+ [cytosol] + ornithine [extracellular]
   Genes: SLC7A6

973. HMR_5786
   methionine [cytosol] + Na+ [extracellular] + threonine [extracellular] => methionine [extracellular] + Na+ [cytosol] + threonine [cytosol]
   Genes: SLC7A6

974. HMR_5851
   citrulline [cytosol] + methionine [extracellular] + Na+ [extracellular] => citrulline [extracellular] + methionine [cytosol] + Na+ [cytosol]
   Genes: SLC7A6

975. (reversible)
   glycine [extracellular] + methionine [cytosol] => glycine [cytosol] + methionine [extracellular]
   Genes: SLC7A5

976. HMR_9597
   chloride [extracellular] + methionine [extracellular] + 2 Na+ [extracellular] => chloride [cytosol] + methionine [cytosol] + 2 Na+ [cytosol]
   Genes: SLC6A9 or SLC6A14

977. (reversible)
   alanine [extracellular] + methionine [cytosol] => alanine [cytosol] + methionine [extracellular]
   Genes: SLC7A5

978. Transport of Methionine by Y+Lat1 Or Y+Lat2 with Symporter of H
   arginine [cytosol] + H+ [extracellular] + methionine [extracellular] => arginine [extracellular] + H+ [cytosol] + methionine [cytosol]
   Genes: (SLC7A6 and SLC3A2) or (SLC7A7 and SLC3A2)

979. (reversible)
   methionine [extracellular] + serine [cytosol] => methionine [cytosol] + serine [extracellular]
   Genes: SLC7A5

980. HMR_5643
   Na+ [extracellular] + serine [extracellular] + valine [cytosol] => Na+ [cytosol] + serine [cytosol] + valine [extracellular]
   Genes: SLC7A6 or SLC7A5

981. HMR_5695
   Na+ [extracellular] + serine [cytosol] + tyrosine [extracellular] => Na+ [cytosol] + serine [extracellular] + tyrosine [cytosol]
   Genes: SLC7A6

982. HMR_5644
   Na+ [extracellular] + serine [extracellular] + threonine [cytosol] => Na+ [cytosol] + serine [cytosol] + threonine [extracellular]
   Genes: SLC7A6 or SLC1A5 or SLC1A4

983. HMR_5770
   Na+ [extracellular] + serine [cytosol] + valine [extracellular] => Na+ [cytosol] + serine [extracellular] + valine [cytosol]
   Genes: SLC7A6

984. HMR_5846
   citrulline [cytosol] + Na+ [extracellular] + serine [extracellular] => citrulline [extracellular] + Na+ [cytosol] + serine [cytosol]
   Genes: SLC7A6

985. HMR_5785
   Na+ [extracellular] + serine [cytosol] + threonine [extracellular] => Na+ [cytosol] + serine [extracellular] + threonine [cytosol]
   Genes: SLC7A6 or SLC1A5 or SLC1A4

986. HMR_6374
   H+ [extracellular] + serine [extracellular] => H+ [cytosol] + serine [cytosol]
   Genes: SLC36A1 or SLC36A4

987. (reversible)
   glycine [extracellular] + serine [cytosol] => glycine [cytosol] + serine [extracellular]
   Genes: SLC7A5 or SLC3A2

988. HMR_6375
   Na+ [extracellular] + serine [extracellular] => Na+ [cytosol] + serine [cytosol]
   Genes: SLC38A1 or SLC38A2 or SLC38A4 or SLC6A14

989. (reversible)
   alanine [extracellular] + serine [cytosol] => alanine [cytosol] + serine [extracellular]
   Genes: SLC7A5

990. HMR_6381
   H+ [cytosol] + Na+ [extracellular] + serine [extracellular] => H+ [extracellular] + Na+ [cytosol] + serine [cytosol]
   Genes: SLC38A5 or SLC38A1 or SLC38A2 or SLC38A4 or SLC6A14

991. (reversible)
   proline [extracellular] + serine [cytosol] => proline [cytosol] + serine [extracellular]
   Genes: SLC7A5

992. HMR_5564
   proline [cytosol] + valine [extracellular] => proline [extracellular] + valine [cytosol]
   Genes: SLC7A5

993. HMR_5744
   Na+ [extracellular] + proline [extracellular] + tyrosine [cytosol] => Na+ [cytosol] + proline [cytosol] + tyrosine [extracellular]
   Genes: SLC7A6

994. HMR_5565
   proline [cytosol] + threonine [extracellular] => proline [extracellular] + threonine [cytosol]
   Genes: SLC7A5

995. HMR_5748
   Na+ [extracellular] + proline [extracellular] + valine [cytosol] => Na+ [cytosol] + proline [cytosol] + valine [extracellular]
   Genes: SLC7A6

996. HMR_5671
   Na+ [extracellular] + proline [cytosol] + tryptophan [extracellular] => Na+ [cytosol] + proline [extracellular] + tryptophan [cytosol]
   Genes: SLC7A6 or SLC7A5

997. HMR_5749
   Na+ [extracellular] + proline [extracellular] + threonine [cytosol] => Na+ [cytosol] + proline [cytosol] + threonine [extracellular]
   Genes: SLC7A6

998. HMR_5701
   Na+ [extracellular] + proline [cytosol] + tyrosine [extracellular] => Na+ [cytosol] + proline [extracellular] + tyrosine [cytosol]
   Genes: SLC7A6

999. HMR_5877
   lysine [cytosol] + Na+ [extracellular] + proline [extracellular] => lysine [extracellular] + Na+ [cytosol] + proline [cytosol]
   Genes: SLC7A6

1000. HMR_5777
   Na+ [extracellular] + proline [cytosol] + valine [extracellular] => Na+ [cytosol] + proline [extracellular] + valine [cytosol]
   Genes: SLC7A6

1001. HMR_5878
   arginine [cytosol] + Na+ [extracellular] + proline [extracellular] => arginine [extracellular] + Na+ [cytosol] + proline [cytosol]
   Genes: SLC7A6

1002. HMR_5792
   Na+ [extracellular] + proline [cytosol] + threonine [extracellular] => Na+ [cytosol] + proline [extracellular] + threonine [cytosol]
   Genes: SLC7A6

1003. HMR_5879
   Na+ [extracellular] + ornithine [cytosol] + proline [extracellular] => Na+ [cytosol] + ornithine [extracellular] + proline [cytosol]
   Genes: SLC7A6

1004. Aspartate Intake by System Asct-1 Transporter
   aspartate [extracellular] + Na+ [extracellular] + proline [cytosol] => aspartate [cytosol] + Na+ [cytosol] + proline [extracellular]
   Genes: SLC1A4

1005. (reversible)
   3-sulfinoalanine [mitochondria] + aspartate [cytosol] => 3-sulfinoalanine [cytosol] + aspartate [mitochondria]
   Genes: SLC25A13 or SLC25A12

1006. HMR_3863
   3-sulfinoalanine [cytosol] + aspartate [mitochondria] => 3-sulfinoalanine [mitochondria] + aspartate [cytosol]
   Genes: SLC25A13 or SLC25A12

1007. HMR 3864
   3-sulfinoalanine [mitochondria] + glutamate [cytosol] + H+ [inner mitochondria] => 3-sulfinoalanine [cytosol] + glutamate [mitochondria] + H+ [mitochondria]
   Genes: SLC25A13 or SLC25A12

1008. HMR_3825
   aspartate [mitochondria] + glutamate [cytosol] + H+ [inner mitochondria] => aspartate [cytosol] + glutamate [mitochondria] + H+ [mitochondria]
   Genes: SLC25A13 or SLC25A12

1009. HMR_5880
   histidine [cytosol] + Na+ [extracellular] + proline [extracellular] => histidine [extracellular] + Na+ [cytosol] + proline [cytosol]
   Genes: SLC7A6

1010. Glutamate Intake by System Asct-1 Transporter
   glutamate [extracellular] + Na+ [extracellular] + proline [cytosol] => glutamate [cytosol] + Na+ [cytosol] + proline [extracellular]
   Genes: SLC1A4

1011. HMR_4931
   cystine [extracellular] + glutamate [cytosol] => cystine [cytosol] + glutamate [extracellular]
   Genes: SLC7A11 and SLC3A2

1012. HMR_4932
   glutamate [extracellular] + H+ [extracellular] + K+ [cytosol] + 3 Na+ [extracellular] => glutamate [cytosol] + H+ [cytosol] + K+ [extracellular] + 3 Na+ [cytosol]
   Genes: SLC1A3 or SLC1A7

1013. HMR_5122
   glutamate [cytosol] + H+ [cytosol] => glutamate [mitochondria] + H+ [mitochondria]
   Genes: SLC25A22

1014. HMR_5330
   glutamate [extracellular] + Na+ [extracellular] => glutamate [cytosol] + Na+ [cytosol]
   Genes: SLC1A3 or SLC1A7 or SLC25A20

1015. HMR_5881
   citrulline [cytosol] + Na+ [extracellular] + proline [extracellular] => citrulline [extracellular] + Na+ [cytosol] + proline [cytosol]
   Genes: SLC7A6

1016. (reversible)
   glycine [extracellular] + proline [cytosol] => glycine [cytosol] + proline [extracellular]
   Genes: SLC7A5

1017. HMR_6373
   H+ [extracellular] + proline [extracellular] => H+ [cytosol] + proline [cytosol]
   Genes: SLC36A1 or SLC36A4

1018. (reversible)
   alanine [extracellular] + proline [cytosol] => alanine [cytosol] + proline [extracellular]
   Genes: SLC7A5

1019. (reversible)
   proline [extracellular] + tryptophan [cytosol] => proline [cytosol] + tryptophan [extracellular]
   Genes: SLC7A5 or ABCA1

1020. (reversible)
   glutamine [extracellular] + proline [cytosol] => glutamine [cytosol] + proline [extracellular]
   Genes: SLC7A5

1021. (reversible)
   proline [extracellular] + tyrosine [cytosol] => proline [cytosol] + tyrosine [extracellular]
   Genes: SLC7A5

1022. (reversible)
   methionine [extracellular] + proline [cytosol] => methionine [cytosol] + proline [extracellular]
   Genes: SLC7A5

1023. (reversible)
   proline [extracellular] + valine [cytosol] => proline [cytosol] + valine [extracellular]
   Genes: SLC7A5

1024. (reversible)
   phenylalanine [extracellular] + proline [cytosol] => phenylalanine [cytosol] + proline [extracellular]
   Genes: SLC7A5 or ABCA1

1025. (reversible)
   cysteine [extracellular] + phenylalanine [cytosol] => cysteine [cytosol] + phenylalanine [extracellular]
   Genes: SLC7A5 or ABCA1

1026. (reversible)
   phenylalanine [extracellular] + valine [cytosol] => phenylalanine [cytosol] + valine [extracellular]
   Genes: SLC7A5 or ABCA1

1027. HMR_5529
   tryptophan [cytosol] + valine [extracellular] => tryptophan [extracellular] + valine [cytosol]
   Genes: SLC7A5 or ABCA1

1028. HMR_5530
   threonine [cytosol] + tryptophan [extracellular] => threonine [extracellular] + tryptophan [cytosol]
   Genes: SLC7A5 or ABCA1

1029. HMR_5091
   threonine [extracellular] => threonine [cytosol]
   Genes: SLC7A2 or SLC7A5 or SLC36A1 or SLC7A1 or SLC43A1 or SLC7A7 or SLC43A2

1030. HMR_5547
   threonine [cytosol] + tyrosine [extracellular] => threonine [extracellular] + tyrosine [cytosol]
   Genes: SLC7A5

1031. HMR_5326
   Na+ [extracellular] + threonine [extracellular] => Na+ [cytosol] + threonine [cytosol]
   Genes: SLC38A1 or SLC38A2 or SLC38A4 or SLC6A14

1032. HMR_5572
   threonine [cytosol] + valine [extracellular] => threonine [extracellular] + valine [cytosol]
   Genes: SLC7A5

1033. HMR_5787
   Na+ [extracellular] + threonine [extracellular] + tryptophan [cytosol] => Na+ [cytosol] + threonine [cytosol] + tryptophan [extracellular]
   Genes: SLC7A6

1034. HMR_5674
   Na+ [extracellular] + threonine [cytosol] + tryptophan [extracellular] => Na+ [cytosol] + threonine [extracellular] + tryptophan [cytosol]
   Genes: SLC7A6 or SLC7A5

1035. HMR_5789
   Na+ [extracellular] + threonine [extracellular] + tyrosine [cytosol] => Na+ [cytosol] + threonine [cytosol] + tyrosine [extracellular]
   Genes: SLC7A6

1036. HMR_5704
   Na+ [extracellular] + threonine [cytosol] + tyrosine [extracellular] => Na+ [cytosol] + threonine [extracellular] + tyrosine [cytosol]
   Genes: SLC7A6

1037. HMR_5794
   Na+ [extracellular] + threonine [extracellular] + valine [cytosol] => Na+ [cytosol] + threonine [cytosol] + valine [extracellular]
   Genes: SLC7A6

1038. HMR_5779
   Na+ [extracellular] + threonine [cytosol] + valine [extracellular] => Na+ [cytosol] + threonine [extracellular] + valine [cytosol]
   Genes: SLC7A6

1039. HMR_5892
   lysine [cytosol] + Na+ [extracellular] + threonine [extracellular] => lysine [extracellular] + Na+ [cytosol] + threonine [cytosol]
   Genes: SLC7A6

1040. (reversible)
   glycine [extracellular] + threonine [cytosol] => glycine [cytosol] + threonine [extracellular]
   Genes: SLC7A5 or SLC3A2

1041. HMR_5893
   arginine [cytosol] + Na+ [extracellular] + threonine [extracellular] => arginine [extracellular] + Na+ [cytosol] + threonine [cytosol]
   Genes: SLC7A6

1042. (reversible)
   alanine [extracellular] + threonine [cytosol] => alanine [cytosol] + threonine [extracellular]
   Genes: SLC7A5

1043. HMR_5894
   Na+ [extracellular] + ornithine [cytosol] + threonine [extracellular] => Na+ [cytosol] + ornithine [extracellular] + threonine [cytosol]
   Genes: SLC7A6

1044. (reversible)
   glutamine [extracellular] + threonine [cytosol] => glutamine [cytosol] + threonine [extracellular]
   Genes: SLC7A5 or SLC3A2

1045. HMR_5895
   histidine [cytosol] + Na+ [extracellular] + threonine [extracellular] => histidine [extracellular] + Na+ [cytosol] + threonine [cytosol]
   Genes: SLC7A6

1046. (reversible)
   serine [extracellular] + threonine [cytosol] => serine [cytosol] + threonine [extracellular]
   Genes: SLC7A5

1047. HMR_5896
   citrulline [cytosol] + Na+ [extracellular] + threonine [extracellular] => citrulline [extracellular] + Na+ [cytosol] + threonine [cytosol]
   Genes: SLC7A6

1048. (reversible)
   methionine [extracellular] + threonine [cytosol] => methionine [cytosol] + threonine [extracellular]
   Genes: SLC7A5

1049. (reversible)
   threonine [extracellular] + tryptophan [cytosol] => threonine [cytosol] + tryptophan [extracellular]
   Genes: SLC7A5 or ABCA1

1050. (reversible)
   phenylalanine [extracellular] + threonine [cytosol] => phenylalanine [cytosol] + threonine [extracellular]
   Genes: SLC7A5 or ABCA1

1051. (reversible)
   threonine [extracellular] + tyrosine [cytosol] => threonine [cytosol] + tyrosine [extracellular]
   Genes: SLC7A5

1052. (reversible)
   cysteine [extracellular] + threonine [cytosol] => cysteine [cytosol] + threonine [extracellular]
   Genes: SLC7A5

1053. (reversible)
   threonine [extracellular] + valine [cytosol] => threonine [cytosol] + valine [extracellular]
   Genes: SLC7A5

1054. (reversible)
   leucine [extracellular] + threonine [cytosol] => leucine [cytosol] + threonine [extracellular]
   Genes: SLC7A5

1055. (reversible)
   proline [extracellular] + threonine [cytosol] => proline [cytosol] + threonine [extracellular]
   Genes: SLC7A5

1056. (reversible)
   cysteine [extracellular] + proline [cytosol] => cysteine [cytosol] + proline [extracellular]
   Genes: SLC7A5

1057. (reversible)
   leucine [extracellular] + proline [cytosol] => leucine [cytosol] + proline [extracellular]
   Genes: SLC7A5

1058. (reversible)
   asparagine [extracellular] + proline [cytosol] => asparagine [cytosol] + proline [extracellular]
   Genes: SLC7A5

1059. (reversible)
   homoserine [extracellular] + proline [cytosol] => homoserine [cytosol] + proline [extracellular]
   Genes: SLC7A5

1060. Transport of L-Proline   via Proton Symport, Reversible, Lysosomal (reversible), EC 1.14.11.2
   H+ [cytosol] + proline [cytosol] => H+ [lysosome] + proline [lysosome]
   Genes: SLC36A1

1061. HMR_5059
   proline [lysosome] => proline [cytosol]
   Genes: SLC36A1

1062. Transport of L-Proline   via Proton Symport, Reversible, Lysosomal, EC 1.14.11.2
   H+ [lysosome] + proline [lysosome] => H+ [cytosol] + proline [cytosol]
   Genes: SLC36A1

1063. (reversible)
   asparagine [extracellular] + threonine [cytosol] => asparagine [cytosol] + threonine [extracellular]
   Genes: SLC7A5

1064. (reversible)
   homoserine [extracellular] + threonine [cytosol] => homoserine [cytosol] + threonine [extracellular]
   Genes: SLC7A5

1065. (reversible)
   isoleucine [extracellular] + threonine [cytosol] => isoleucine [cytosol] + threonine [extracellular]
   Genes: SLC7A5

1066. HMR_5546
   tyrosine [cytosol] + valine [extracellular] => tyrosine [extracellular] + valine [cytosol]
   Genes: SLC7A5

1067. HMR_5524
   tryptophan [cytosol] + tyrosine [extracellular] => tryptophan [extracellular] + tyrosine [cytosol]
   Genes: SLC7A5

1068. HMR_5668
   Na+ [extracellular] + tryptophan [extracellular] + tyrosine [cytosol] => Na+ [cytosol] + tryptophan [cytosol] + tyrosine [extracellular]
   Genes: SLC7A6 or SLC7A5

1069. HMR_5080
   tryptophan [cytosol] => tryptophan [extracellular]
   Genes: SLC7A2 or SLC7A5 or SLC36A1 or SLC7A1 or SLC43A1 or SLC7A7 or SLC43A2

Subsystem: Transport reactions